M_xanthus_V4_efflux_P_Yeast (BondonMickael/M_xanthus-E_coli-Predation): Inositol phosphate metabolism
Organism: an organism or community that the file does not name
3 reactions and 2 genes.
The model file names no subsystems; reactions are grouped by the subsystem or pathway that their identifiers have in BiGG, VMH, KEGG or MetaCyc, so a group may be only a fragment of its pathway.

- H2O + Inositol 1-phosphate => L-Inositol + Phosphate in the cytosol. 1D-myo-Inositol 1-phosphate phosphohydrolase [c] (EC 3.1.3.25), encoded by MXAN_1914.
- Inositol 1-phosphate <=> D-glucose-6-phosphate in the cytosol. myo-Inositol-1-phosphate synthase [c], encoded by MXAN_0452.
- H2O + Inositol 4-phosphate => L-Inositol + Phosphate in the cytosol. 1D-myo-Inositol 4-phosphate phosphohydrolase [c] (EC 3.1.3.25), encoded by MXAN_1914.